Phosphatidylethanolamine Biosynthesis PE(22:2(13Z,16Z)/18:0) (SMP0150771, PW152440)

Organism: Bos taurus
Category: Metabolite Pathway / Metabolic
Propagated by homology from SMP0015698

Reactions among these elements
1. Ethanolamine + Adenosine triphosphate => O-Phosphoethanolamine + Adenosine diphosphate + Hydrogen Ion; catalysed by Choline/ethanolamine kinase
2. Cytidine triphosphate + O-Phosphoethanolamine => Pyrophosphate + CDP-ethanolamine; catalysed by Ethanolamine-phosphate cytidylyltransferase (PCYT2)
3. CDP-ethanolamine + DG(22:2(13Z,16Z)/18:0/0:0) => Cytidine monophosphate + PE(22:2(13Z,16Z)/18:0); catalysed by Choline/ethanolaminephosphotransferase
4. PC(22:2(13Z,16Z)/18:0) + L-Serine => Choline + PS(22:2(13Z,16Z)/18:0); catalysed by Phosphatidylserine synthase
5. PS(22:2(13Z,16Z)/18:0) => PE(22:2(13Z,16Z)/18:0) + Carbon dioxide; catalysed by Phosphatidylserine decarboxylase

Proteins
Ethanolamine-phosphate cytidylyltransferase (PCYT2, Q5EA75)

Metabolites
Adenosine diphosphate; Adenosine triphosphate; Carbon dioxide; CDP-ethanolamine; Choline; Cytidine monophosphate; Cytidine triphosphate; DG(22:2(13Z,16Z)/18:0/0:0); Ethanolamine; Hydrogen Ion; L-Serine; O-Phosphoethanolamine; PC(22:2(13Z,16Z)/18:0); PE(22:2(13Z,16Z)/18:0); Phosphatidylcholine; PS(22:2(13Z,16Z)/18:0); Pyrophosphate

Description
Phosphatidylethanolamines (PE) are a class of phospholipids that incorporate a phosphoric acid headgroup into a diacylglycerol backbone. They are the second most abundant phospholipid in eukaryotic cell membranes, and contrary to phosphatidylcholine, it is concentrated with phosphatidylserine in the cell membrane's inner leaflet. In Homo sapiens, there exist two phosphatidylethanolamine biosynthesis pathways. In the visualization, all enzymes that are dark green in colour are membrane-localized. The first pathway synthesizes phosphatidylethanolamine from ethanolamine via the Kennedy pathway. First, the cytosol-localized enzyme choline/ethanolamine kinase catalyzes the conversion of choline into phosphocholine. Second, choline-phosphate cytidylyltransferase, localized to the endoplasmic reticulum membrane, catalyzes the conversion of phosphocholine to CDP-choline. Last, choline/ethanolaminephosphotransferase catalyzes phosphatidylcholine biosynthesis from CDP-choline. It requires either magnesium or manganese ions as cofactors. Phosphatidylethanolamine is also synthesized from phosphatidylserine at the mitochondrial inner membrane by phosphatidylserine decarboxylase. Phosphatidylserine, itself, is synthesized using a base-exchange reaction with phosphatidylcholine. This reaction is catalyzed by phosphatidylserine synthase which is located in the endoplasmic reticulum membrane.

References
PMID 19393038, PMID 16305752, PMID 6859873